Penicillin and cephalosporin biosynthesis in Francisella tularensis subsp. holarctica (strain FTNF002-00 / FTA)
Subsystem of Path2Models BMID000000141737, a genome-scale metabolic model of Francisella tularensis subsp. holarctica (strain FTNF002-00 / FTA). It holds 1 reaction and 2 genes.
The model assigns no subsystems; reactions are grouped by the KEGG pathway of their KEGG reaction, so a group may be only a fragment of its pathway. Arrows are two-way because the pipeline did not curate directions.

1. Penicillin hydrolase, EC 3.5.2.6
   H2O + penicillin <=> penicilloic acid  (intracellular)
   Genes: FTA_0929 or FTA_1008

Genes: FTA_0929, FTA_1008